AGORA2 Enterococcus faecalis ERV103: Plant polysaccharide degradation
Organism: Enterococcus faecalis ERV103
5 reactions and 3 genes.

1. UDP-apiose:apigenin 7-O-beta-D-glucoside 2-O-beta-D-apiofuranosyltransferase (ABGAFT)
   Apigenin 7-O-beta-D-glucoside + UDP-apiose ⇌ Apigenin 7-O-[beta-D-apiosyl-(1->2)-beta-D-glucoside] + H+ + UDP  (cytosol)
   Genes: HMPREF1328_RS05260

2. Digalacturonate hydrolase (DGNTH)
   Digalacturonate + H2O ⇌ 2 D-Galacturonate  (cytosol)
   Genes: WP_002382265.1 or HMPREF1328_RS16370

3. Beta-2-1 fructan degradation, extracellular (KESTOASEe), EC 3.2.1.65
   2 H2O + Kestose (2 fru, 1 glc inulin-type fructo-oligosaccharide) → 2 D-Fructose + D-glucose  (extracellular space)

4. Beta-2-1 fructan degradation, extracellular (KESTOPTASEe), EC 3.2.1.65
   4 H2O + Kestopentaose (4 fru, 1 glc inulin-type fructo-oligosaccharide) → 4 D-Fructose + D-glucose  (extracellular space)

5. Beta-2-1 fructan degradation, extracellular (KESTOTTRASEe), EC 3.2.1.65
   3 H2O + Kestotetraose (3 fru, 1 glc inulin-type fructo-oligosaccharide) → 3 D-Fructose + D-glucose  (extracellular space)

Genes: HMPREF1328_RS05260, WP_002382265.1, HMPREF1328_RS16370